One subsystem of SRR9220025.asm1 (Gibbons-Lab/2021_microbiome_course_data), a genome-scale metabolic model of an organism or community that the file does not name: 3 reactions and 2 genes.
The model file names no subsystems; reactions are grouped by the subsystem or pathway that their identifiers have in BiGG, VMH, KEGG or MetaCyc, so a group may be only a fragment of its pathway.

1. Thiamin phosphatase, EC 3.1.3.2
   H2O + Thiamin monophosphate -> Phosphate + Thiamin  (cytosol)
   MetaNetX MNXR138861

2. Thiamine diphosphokinase, EC 2.7.6.2
   ATP + Thiamin -> AMP + H+ + Thiamine diphosphate  (cytosol)
   Genes: k141_14_115
   MetaNetX MNXR138867

3. Thiaminase, EC 3.5.99.2
   H2O + Thiamin -> 4-Amino-5-hydroxymethyl-2-methylpyrimidine + 4-Methyl-5-(2-hydroxyethyl)-thiazole + H+  (cytosol)
   Genes: k141_52_5
   MetaNetX MNXR138876

Subsystem: Thiamine metabolism